Fatty acid biosynthesis in Lactiplantibacillus plantarum AY01
Subsystem of Lactobacillus plantarum AY01 (Tjmoutinho/Lactobacillus), a genome-scale metabolic model of Lactiplantibacillus plantarum AY01. It holds 18 reactions and 5 genes.
The model file names no subsystems; reactions are grouped by the subsystem or pathway that their identifiers have in BiGG, VMH, KEGG or MetaCyc, so a group may be only a fragment of its pathway.

reaction | equation | compartment | EC | gene rule | PMID
Dodecanoyl-[acyl-carrier protein]:malonyl-CoA C-acyltransferase(decarboxylating, oxoacyl- and enoyl-reducing) | NADH + 2 H+ + (2E)-Dodecenoyl-[acp] => NAD + Dodecanoyl-ACP | cytosol | 1.3.1.9, 2.3.1.86 | 1358413_._3_._peg_._1692 | -
dodecanoyl-[acyl-carrier-protein]:malonyl-[acyl-carrier-protein] C-acyltransferase (decarboxylating) | Dodecanoyl-ACP + Malonyl-acyl-carrierprotein- => CO2 + 3-oxotetradecanoyl-acp + ACP | cytosol | 2.3.1.179, 2.3.1.180, 2.3.1.41 | (1358413_._3_._peg_._1529 or 1358413_._3_._peg_._1682) and 1358413_._3_._peg_._1686 | -
[Acyl-carrier-protein] acetyltransferase | CoA + H+ + hexadecanoyl-acp <=> Palmitoyl-CoA + ACP | cytosol | - | 1358413_._3_._peg_._1684 | -
Malonyl-CoA:[acyl-carrier-protein] S-malonyltransferase | H+ + Malonyl-CoA + ACP <=> CoA + Malonyl-acyl-carrierprotein- | cytosol | 2.3.1.39, 2.3.1.85, 2.3.1.86 | 1358413_._3_._peg_._1684 | -
butyryl-[acyl-carrier protein]:malonyl-[acyl-carrier-protein] C-acyltransferase (decarboxylating) | Butyryl-ACP + Malonyl-acyl-carrierprotein- => CO2 + 3-Oxohexanoyl-[acp] + ACP | cytosol | 2.3.1.179, 2.3.1.180, 2.3.1.41 | (1358413_._3_._peg_._1529 or 1358413_._3_._peg_._1682) and 1358413_._3_._peg_._1686 | -
acetyl-CoA:[acyl-carrier-protein] S-acetyltransferase | Acetyl-CoA + ACP <=> CoA + Acetyl-ACP | cytosol | 2.3.1.179, 2.3.1.180, 2.3.1.38 | (1358413_._3_._peg_._1529 or 1358413_._3_._peg_._1682) and 1358413_._3_._peg_._1686 | -
Acyl-[acyl-carrier-protein]:malonyl-[acyl-carrier-protein] C-acyltransferase (decarboxylating) | Malonyl-acyl-carrierprotein- + Acetyl-ACP => CO2 + Acetoacetyl-ACP + ACP | cytosol | 2.3.1.179, 2.3.1.180, 2.3.1.41 | (1358413_._3_._peg_._1529 or 1358413_._3_._peg_._1682) and 1358413_._3_._peg_._1686 | -
hexanoyl-[acyl-carrier protein]:malonyl-[acyl-carrier-protein] C-acyltransferase (decarboxylating) | H+ + Hexanoyl-ACP + Malonyl-acyl-carrierprotein- => CO2 + 3-oxooctanoyl-acp + ACP | cytosol | 2.3.1.179, 2.3.1.180, 2.3.1.41 | (1358413_._3_._peg_._1529 or 1358413_._3_._peg_._1682) and 1358413_._3_._peg_._1686 | -
Decanoyl-[acyl-carrier protein]:malonyl-[acyl-carrier-protein] C-acyltransferase (decarboxylating) | Decanoyl-ACP + Malonyl-acyl-carrierprotein- => CO2 + 3-oxododecanoyl-acp + ACP | cytosol | 2.3.1.179, 2.3.1.180, 2.3.1.41 | (1358413_._3_._peg_._1529 or 1358413_._3_._peg_._1682) and 1358413_._3_._peg_._1686 | -
Tetradecanoyl-[acyl-carrier protein]:malonyl-[acyl-carrier-protein] C-acyltransferase (decarboxylating) | Myristoyl-ACP + Malonyl-acyl-carrierprotein- => CO2 + 3-oxohexadecanoyl-acp + ACP | cytosol | 2.3.1.179, 2.3.1.180, 2.3.1.41 | (1358413_._3_._peg_._1529 or 1358413_._3_._peg_._1682) and 1358413_._3_._peg_._1686 | -
Octanoyl-[acyl-carrier protein]:malonyl-[acyl-carrier-protein] C-acyltransferase (decarboxylating) | Octanoyl-ACP + Malonyl-acyl-carrierprotein- => CO2 + 3-oxodecanoyl-acp + ACP | cytosol | 2.3.1.179, 2.3.1.180, 2.3.1.41 | (1358413_._3_._peg_._1529 or 1358413_._3_._peg_._1682) and 1358413_._3_._peg_._1686 | -
Decanoyl-[acyl-carrier protein]:malonyl-CoA C-acyltransferase(decarboxylating, oxoacyl- and enoyl-reducing) | NADH + 2 H+ + (2E)-Decenoyl-[acp] => NAD + Decanoyl-ACP | cytosol | 1.3.1.9, 2.3.1.86 | 1358413_._3_._peg_._1692 | -
Butyryl-[acyl-carrier protein]:malonyl-CoA C-acyltransferase(decarboxylating, oxoacyl- and enoyl-reducing) | NADH + 2 H+ + But-2-enoyl-[acyl-carrier protein] => NAD + Butyryl-ACP | cytosol | 1.3.1.9, 2.3.1.86 | 1358413_._3_._peg_._1692 | -
rxn07579 | NADH + H+ + (2E)-Octadecenoyl-[acp] <=> NAD + Stearoyl-[acyl-carrier protein] | cytosol | 1.3.1.-, 1.3.1.9 | 1358413_._3_._peg_._1692 | -
Octanoyl-[acyl-carrier protein]:malonyl-CoA C-acyltransferase(decarboxylating, oxoacyl- and enoyl-reducing) | NADH + H+ + (2E)-Octenoyl-[acp] => NAD + Octanoyl-ACP | cytosol | 1.3.1.9, 2.3.1.86 | 1358413_._3_._peg_._1692 | -
Hexadecanoyl-[acyl-carrier protein]:malonyl-CoA C-acyltransferase(decarboxylating, oxoacyl- and enoyl-reducing) | NADH + H+ + (2E)-Hexadecenoyl-[acp] => NAD + hexadecanoyl-acp | cytosol | 1.3.1.9, 2.3.1.86 | 1358413_._3_._peg_._1692 | -
Tetradecanoyl-[acyl-carrier protein]:malonyl-CoA C-acyltransferase(decarboxylating, oxoacyl- and enoyl-reducing) | NADH + 2 H+ + (2E)-Tetradecenoyl-[acp] => NAD + Myristoyl-ACP | cytosol | 1.3.1.9, 2.3.1.86 | 1358413_._3_._peg_._1692 | -
Hexanoyl-[acyl-carrier protein]:malonyl-CoA C-acyltransferase(decarboxylating, oxoacyl- and enoyl-reducing) | NADH + H+ + (2E)-Hexenoyl-[acp] => NAD + Hexanoyl-ACP | cytosol | 1.3.1.9, 2.3.1.86 | 1358413_._3_._peg_._1692 | -